A KEGG organism pathway
Organism: Prevotella histicola (Prokaryotes > Bacteria > Bacteroidota > Prevotella)
Derived from the reference map by orthology, which does not show that the pathway is active here.
Only part of this genome's gene assignments is listed here.

## Reaction sequence 1
(1) D-Ribulose 5-phosphate => D-Arabinose 5-phosphate. D-Arabinose 5-phosphate <=> D-Ribulose 5-phosphate (R01530, EC 5.3.1.13). Catalysed by arabinose-5-phosphate isomerase: J5A62_04815.
(2) D-Arabinose 5-phosphate => 3-Deoxy-D-manno-octulosonate 8-phosphate. 3-Deoxy-D-manno-octulosonate 8-phosphate + Orthophosphate <=> Phosphoenolpyruvate + D-Arabinose 5-phosphate + H2O (R03254, EC 2.5.1.55). Catalysed by 2-dehydro-3-deoxyphosphooctonate aldolase (KDO 8-P synthase): kdsA (J5A62_04810).
(3) 3-Deoxy-D-manno-octulosonate 8-phosphate => 3-Deoxy-D-manno-octulosonate. 3-Deoxy-D-manno-octulosonate 8-phosphate + H2O <=> 3-Deoxy-D-manno-octulosonate + Orthophosphate (R03350, EC 3.1.3.45). Catalysed by 3-deoxy-D-manno-octulosonate 8-phosphate phosphatase (KDO 8-P phosphatase): J5A62_03950.
(4) 3-Deoxy-D-manno-octulosonate => CMP-3-deoxy-D-manno-octulosonate. CTP + 3-Deoxy-D-manno-octulosonate <=> Diphosphate + CMP-3-deoxy-D-manno-octulosonate (R03351, EC 2.7.7.38). Catalysed by 3-deoxy-manno-octulosonate cytidylyltransferase (CMP-KDO synthetase): kdsB (J5A62_03940).

## Reaction sequence 2
(1) D-Glucose 1-phosphate => dTDP-glucose. dTTP + D-Glucose 1-phosphate <=> Diphosphate + dTDP-glucose (R02328, EC 2.7.7.24). Catalysed by glucose-1-phosphate thymidylyltransferase: rfbA (J5A62_04880).
(2) dTDP-glucose => dTDP-4-oxo-6-deoxy-D-glucose. dTDP-glucose <=> dTDP-4-oxo-6-deoxy-D-glucose + H2O (R06513, EC 4.2.1.46). Catalysed by dTDP-glucose 4,6-dehydratase: rfbB (J5A62_09905).
(3) dTDP-4-oxo-6-deoxy-D-glucose <=> dTDP-4-dehydro-beta-L-rhamnose (R06514, EC 5.1.3.13). Catalysed by dTDP-4-dehydrorhamnose 3,5-epimerase: rfbC (J5A62_10520).
(4) dTDP-4-dehydro-beta-L-rhamnose => dTDP-L-rhamnose. dTDP-L-rhamnose + NADP+ <=> dTDP-4-dehydro-beta-L-rhamnose + NADPH + H+ (R02777, EC 1.1.1.133). Catalysed by dTDP-4-dehydrorhamnose reductase: rfbD (J5A62_05200).

## Reaction sequence 3
(1) D-Fructose 6-phosphate <=> D-Mannose 6-phosphate. D-Mannose 6-phosphate <=> D-Fructose 6-phosphate (R00772, EC 5.3.1.8). Catalysed by mannose-6-phosphate isomerase: J5A62_06230.
(2) D-Mannose 6-phosphate <=> D-Mannose 1-phosphate (R01818, EC 5.4.2.8). Catalysed by phosphomannomutase: glmM (J5A62_02885).
(3) D-Mannose 1-phosphate => GDP-mannose. GTP + D-Mannose 1-phosphate <=> Diphosphate + GDP-mannose (R00885, EC 2.7.7.13). Catalysed by mannose-1-phosphate guanylyltransferase: J5A62_00915, J5A62_04245.

## Reaction sequence 4
(1) GDP-mannose => GDP-4-dehydro-6-deoxy-D-mannose. GDP-mannose <=> GDP-4-dehydro-6-deoxy-D-mannose + H2O (R00888, EC 4.2.1.47). Catalysed by GDPmannose 4,6-dehydratase: gmd (J5A62_09475).
(2) GDP-4-dehydro-6-deoxy-D-mannose => GDP-L-fucose. GDP-L-fucose + NADP+ <=> GDP-4-dehydro-6-deoxy-D-mannose + NADPH + H+ (R05692, EC 1.1.1.271). Catalysed by GDP-L-fucose synthase: J5A62_09470.

## Reaction sequence 5 (genes listed for only part of it)
(1) D-Fructose 6-phosphate => D-Glucosamine 6-phosphate. L-Glutamine + D-Fructose 6-phosphate <=> L-Glutamate + D-Glucosamine 6-phosphate (R00768, EC 2.6.1.16). Catalysed by glutamine---fructose-6-phosphate transaminase (isomerizing): glmS (J5A62_11800).
(2) D-Glucosamine 6-phosphate => alpha-D-Glucosamine 1-phosphate. Reaction R02060.
(3) alpha-D-Glucosamine 1-phosphate => N-Acetyl-alpha-D-glucosamine 1-phosphate. Reaction R05332.
(4) N-Acetyl-alpha-D-glucosamine 1-phosphate => UDP-N-acetyl-alpha-D-glucosamine. Reaction R00416.
(5) UDP-N-acetyl-alpha-D-glucosamine => UDP-N-acetyl-3-(1-carboxyvinyl)-D-glucosamine. Phosphoenolpyruvate + UDP-N-acetyl-alpha-D-glucosamine <=> UDP-N-acetyl-3-(1-carboxyvinyl)-D-glucosamine + Orthophosphate (R00660, EC 2.5.1.7). Catalysed by UDP-N-acetylglucosamine 1-carboxyvinyltransferase: murA (J5A62_07010).
(6) UDP-N-acetyl-3-(1-carboxyvinyl)-D-glucosamine => UDP-N-acetylmuramate. UDP-N-acetylmuramate + NAD+ <=> UDP-N-acetyl-3-(1-carboxyvinyl)-D-glucosamine + NADH + H+ (R03191, EC 1.3.1.98). Catalysed by UDP-N-acetylmuramate dehydrogenase: murB (J5A62_05385). Alternatively: UDP-N-acetylmuramate + NADP+ <=> UDP-N-acetyl-3-(1-carboxyvinyl)-D-glucosamine + NADPH + H+ (R03192, EC 1.3.1.98). Catalysed by UDP-N-acetylmuramate dehydrogenase: murB.

## Reaction sequence 6 (genes listed for only part of it)
(1) alpha-D-Glucose => alpha-D-Glucose 6-phosphate. ATP + alpha-D-Glucose <=> ADP + alpha-D-Glucose 6-phosphate (R01786, EC 2.7.1.2). Catalysed by glucokinase: J5A62_05185.
(2) alpha-D-Glucose 6-phosphate => D-Glucose 1-phosphate. D-Glucose 1-phosphate <=> alpha-D-Glucose 6-phosphate (R00959, EC 5.4.2.2). Catalysed by phosphoglucomutase: J5A62_03970.
(3) D-Glucose 1-phosphate => UDP-glucose. Reaction R00289.

## Further reactions
- UDP-glucose => UDP-glucuronate. UDP-glucose + H2O + 2 NAD+ <=> UDP-glucuronate + 2 NADH + 2 H+ (R00286, EC 1.1.1.22). Catalysed by UDPglucose 6-dehydrogenase: J5A62_02830.
- alpha-D-Galactose => alpha-D-Galactose 1-phosphate. ATP + alpha-D-Galactose <=> ADP + alpha-D-Galactose 1-phosphate (R01092, EC 2.7.1.6). Catalysed by galactokinase: galK (J5A62_05665).
- UDP-N-acetyl-alpha-D-glucosamine <=> UDP-N-acetyl-D-mannosamine (R00420, EC 5.1.3.14). Catalysed by UDP-N-acetylglucosamine 2-epimerase (non-hydrolysing): J5A62_03010.
- UDP-glucose <=> UDP-alpha-D-galactose (R00291, EC 5.1.3.2). Catalysed by UDP-glucose 4-epimerase: galE (J5A62_04020).
- alpha-D-Glucose 6-phosphate <=> D-Fructose 6-phosphate (R13199, EC 5.3.1.9). Catalysed by glucose-6-phosphate isomerase: J5A62_02025.
- D-Fructose => D-Fructose 6-phosphate. ATP + D-Fructose <=> ADP + D-Fructose 6-phosphate (R00760, EC 2.7.1.4). Catalysed by fructokinase: J5A62_07835, J5A62_08000.

This pathway is Biosynthesis of nucleotide sugars - Prevotella histicola.
KEGG pathway phis01250
Class: Pathway map

## Modules complete in this genome
- CMP-KDO biosynthesis, ribulose-5P => CMP-KDO (M00063)
- dTDP-L-Rha biosynthesis, Glc-1P => dTDP-L-Rha (M00793)
- GDP-L-Fuc biosynthesis, GDP-Man => GDP-L-Fuc (M01016)
- GDP-Man biosynthesis, Fru-6P => GDP-Man (M01000)
